Naphthalene degradation in Escherichia coli str. K-12 substr. MDS42
Subsystem of Path2Models BMID000000142390, a genome-scale metabolic model of Escherichia coli str. K-12 substr. MDS42. It holds 2 reactions and 4 genes.
The model assigns no subsystems; reactions are grouped by the KEGG pathway of their KEGG reaction, so a group may be only a fragment of its pathway. Arrows are two-way because the pipeline did not curate directions.

1. 1-hydroxymethylnaphthalene:NAD+ oxidoreductase (MNXR16994_i), EC 1.1.1.1
   H(+) + NADH(2-) + 1-naphthaldehyde <-> (1-naphthyl)methanol + NAD(+)  (intracellular)
   Genes: ECMDS42_0278 or ECMDS42_1036 or ECMDS42_1190 or ECMDS42_3026
   KEGG R06917

2. (2-naphthyl)methanol:NAD+ oxidoreductase (MNXR12173_i), EC 1.1.1.1, 1.1.1.90
   H(+) + NADH(2-) + 2-naphthaldehyde <-> (2-naphthyl)methanol + NAD(+)  (intracellular)
   Genes: ECMDS42_0278 or ECMDS42_1036 or ECMDS42_1190 or ECMDS42_3026
   KEGG R06927

Genes: ECMDS42_0278, ECMDS42_1036, ECMDS42_1190, ECMDS42_3026